KBase model GCF_000007565.2: Lysine biosynthesis
Organism: Pseudomonas putida KT2440
8 reactions and 8 genes.
The model file names no subsystems; reactions are grouped by the subsystem or pathway that their identifiers have in BiGG, VMH, KEGG or MetaCyc, so a group may be only a fragment of its pathway.

1. rxn03012, EC 3.5.99.-
   L-2-Amino-6-oxopimelate => H2O + H+ + tetrahydrodipicolinate  (cytosol)
   KEGG R04336

2. Succinyl-CoA:2,3,4,5-tetrahydropyridine-2,6-dicarboxylate N-succinyltransferase, EC 2.3.1.117
   CoA + N-Succinyl-L-2-amino-6-oxopimelate => H2O + Succinyl-CoA + tetrahydrodipicolinate  (cytosol)
   Genes: PP_1530
   KEGG R04365

3. N-Succinyl-LL-2,6-diaminoheptanedioate amidohydrolase, EC 3.5.1.18
   H2O + N-Succinyl-L-2,6-diaminopimelate <=> Succinate + LL-2,6-Diaminopimelate  (cytosol)
   Genes: PP_1525 and PP_3571
   KEGG R02734

4. LL-2,6-Diaminoheptanedioate 2-epimerase, EC 5.1.1.7
   LL-2,6-Diaminopimelate <=> meso-2,6-Diaminopimelate  (cytosol)
   Genes: PP_5228 and PP_3790
   KEGG R02735

5. UDP-N-acetylmuramoyl-L-alanyl-D-glutamate:(L)-meso-2,6-diaminoheptanedioate gamma-ligase (ADP-forming), EC 6.3.2.13
   ATP + meso-2,6-Diaminopimelate + UDP-N-acetylmuramoyl-L-alanyl-D-glutamate => ADP + Phosphate + H+ + UDP-N-acetylmuramoyl-L-alanyl-D-gamma-glutamyl-meso-2-6-diaminopimelate  (cytosol)
   Genes: PP_1332
   KEGG R02788

6. UDP-N-acetylmuramoyl-L-alanyl-D-glutamyl-meso-2,6-diaminoheptanedioate:D-alanyl-D-alanine ligase(ADP-forming), EC 6.3.2.10, 6.3.2.15
   ATP + Ala-Ala + UDP-N-acetylmuramoyl-L-alanyl-D-gamma-glutamyl-meso-2-6-diaminopimelate => ADP + Phosphate + H+ + UDP-N-acetylmuramoyl-L-alanyl-D-glutamyl-6-carboxy-L-lysyl-D-alanyl- D-alanine  (cytosol)
   KEGG R04617

7. meso-2,6-diaminoheptanedioate carboxy-lyase (L-lysine-forming), EC 4.1.1.20
   H+ + meso-2,6-Diaminopimelate => CO2 + L-Lysine  (cytosol)
   Genes: PP_2077 and PP_5227
   KEGG R00451

8. 2,3,4,5-Tetrahydrodipicolinate:NADP+ oxidoreductase, EC 1.3.1.26
   NADPH + H+ + Dihydrodipicolinate => NADP + tetrahydrodipicolinate  (cytosol)
   KEGG R04199

Genes: PP_5228, PP_3790, PP_1332, PP_2077, PP_5227, PP_1530, PP_1525, PP_3571